One subsystem of ecModel (SysBioChalmers/EnzymeConstrained_humanModels), a genome-scale metabolic model of Homo sapiens: 55 reactions and 46 genes.
The model file names no subsystems; reactions are grouped by the subsystem or pathway that their identifiers have in BiGG, VMH, KEGG or MetaCyc, so a group may be only a fragment of its pathway.

1. (arm)
   2-methylacetoacetyl-CoA + CoA → pmet_HMR_3206  (mitochondria)
   Genes: HADHB or ACAA2

2. (No1)
   methylmalonyl-CoA [mitochondria] + 1.15741e-06 prot_Q96PE7 [extracellular] → (R)-methylmalonyl-CoA [mitochondria]
   Genes: MCEE

3. (No1)
   (R)-methylmalonyl-CoA [mitochondria] + 7.03235e-05 prot_P22033 [extracellular] → succinyl-CoA [mitochondria]
   Genes: MMUT

4. (No1)
   AKG [cytosol] + valine [cytosol] + 2.24739e-07 prot_P54687 [extracellular] → 3-methyl-2-oxobutyrate [cytosol] + glutamate [cytosol]
   Genes: BCAT1

5. Formation of 2-Hydroxy-Isovalerate (arm)
   3-methyl-2-oxobutyrate + H+ + NADH → pmet_2HIVc  (cytosol)
   Genes: LDHB or LDHA or UEVLD or LDHC or LDHAL6A or LDHAL6B

6. (No1)
   AKG [cytosol] + isoleucine [cytosol] + 2.24739e-07 prot_P54687 [extracellular] → 2-oxo-3-methylvalerate [cytosol] + glutamate [cytosol]
   Genes: BCAT1

7. Formation of 2-Hydroxy-3-Methyl-Valerate (arm)
   2-oxo-3-methylvalerate + H+ + NADH → pmet_2H3MVc  (cytosol)
   Genes: LDHB or LDHA or UEVLD or LDHC or LDHAL6A or LDHAL6B

8. (arm)
   2-methyl-3-oxopropanoate + H2O + NAD+ → pmet_HMR_4797  (cytosol)
   Genes: ALDH3A2 or ALDH2 or ALDH1B1 or ALDH9A1 or ALDH7A1

9. (No1)
   CoA [mitochondria] + S-(2-methylbutanoyl)-dihydrolipoamide [mitochondria] + 6.27491e-06 prot_P11182 [extracellular] → 2-methylbutyryl-CoA [mitochondria] + dihydrolipoamide [mitochondria]
   Genes: DBT

10. (arm)
   2-methylbutyryl-CoA + ubiquinone → pmet_HMR_3783  (mitochondria)
   Genes: ACADS or ACADSB

11. (reversible) (No1)
   dihydrolipoamide [mitochondria] + isobutyryl-CoA [mitochondria] + 6.27491e-06 prot_P11182 [extracellular] → CoA [mitochondria] + S-(2-methylpropanoyl)-dihydrolipoamide [mitochondria]
   Genes: DBT

12. (No1)
   CoA [mitochondria] + S-(2-methylpropanoyl)-dihydrolipoamide [mitochondria] + 6.27491e-06 prot_P11182 [extracellular] → dihydrolipoamide [mitochondria] + isobutyryl-CoA [mitochondria]
   Genes: DBT

13. (arm)
   isobutyryl-CoA + ubiquinone → pmet_HMR_3751  (mitochondria)
   Genes: ACADS or ACADSB

14. (No1)
   CoA [mitochondria] + S-(3-methylbutanoyl)-dihydrolipoamide [mitochondria] + 6.27491e-06 prot_P11182 [extracellular] → dihydrolipoamide [mitochondria] + isovaleryl-CoA [mitochondria]
   Genes: DBT

15. 3-Methylbutanoyl Coenzyme A: (Acceptor) 2, 3-Oxidoreductase Valine, Leucine And Isoleucine Degradation (arm)
   isovaleryl-CoA + ubiquinone → pmet_r0655  (mitochondria)
   Genes: ACADM or IVD

16. (reversible) (No1)
   isovaleryl-CoA [mitochondria] + ubiquinone [mitochondria] + 2.77778e-05 prot_P26440 [extracellular] → 3-methylcrotonyl-CoA [mitochondria] + ubiquinol [mitochondria]
   Genes: IVD

17. (No1)
   3-methylcrotonyl-CoA [mitochondria] + ubiquinol [mitochondria] + 2.77778e-05 prot_P26440 [extracellular] → isovaleryl-CoA [mitochondria] + ubiquinone [mitochondria]
   Genes: IVD

18. (arm)
   3-methylcrotonyl-CoA + ATP + H+ + HCO3- → pmet_HMR_3773  (mitochondria)
   Genes: MCCC1 or MCCC2

19. 3-Methylbutanoyl Coenzyme A: (Acceptor) 2, 3-Oxidoreductase Valine, Leucine And Isoleucine Degradation (reversible) (arm)
   3-methylcrotonyl-CoA + ubiquinol → pmet_r0655_REV  (mitochondria)
   Genes: ACADM or IVD

20. (No1)
   AKG [cytosol] + leucine [cytosol] + 2.24739e-07 prot_P54687 [extracellular] → 4-methyl-2-oxopentanoate [cytosol] + glutamate [cytosol]
   Genes: BCAT1

21. (arm)
   4-methyl-2-oxopentanoate + O2 → pmet_HMR_6924  (cytosol)
   Genes: ALOXE3 or ALOX12B or IDO2

22. (No1)
   methylmalonyl-CoA [mitochondria] + 2.05761e-06 prot_O95822 [extracellular] → CO2 [mitochondria] + propanoyl-CoA [mitochondria]
   Genes: MLYCD

23. (arm)
   ATP + H+ + HCO3- + propanoyl-CoA → pmet_HMR_3208  (mitochondria)
   Genes: PCCB or PCCA

24. (No1)
   propanoyl-CoA [mitochondria] + ubiquinone [mitochondria] + 1.44676e-05 prot_P11310 [extracellular] → acrylyl-CoA [mitochondria] + ubiquinol [mitochondria]
   Genes: ACADM

25. (arm)
   AMP + propanoyl-CoA → pmet_HMR_3796  (mitochondria)
   Genes: ACSS3 or ACSS2 or ACSS1

26. (arm)
   H2O + methacrylyl-CoA → pmet_HMR_3753  (mitochondria)
   Genes: HADHA or ECHS1

27. (No1)
   3-hydroxyisobutyryl-CoA [mitochondria] + H2O [mitochondria] + 3.1211e-06 prot_Q6NVY1 [extracellular] → 3-hydroxyisobutyrate [mitochondria] + CoA [mitochondria]
   Genes: HIBCH

28. (arm)
   3-hydroxyisobutyrate + NAD+ → pmet_HMR_3757  (mitochondria)
   Genes: HSD17B10 or HIBADH or HADH

29. (No1)
   CoA [mitochondria] + methylmalonate [mitochondria] + 2.20459e-05 prot_Q02252 [extracellular] → (R)-methylmalonyl-CoA [mitochondria] + H2O [mitochondria]
   Genes: ALDH6A1

30. (arm)
   H2O + tiglyl-CoA → pmet_HMR_3785  (mitochondria)
   Genes: HADHA or ECHS1

31. (No1)
   2-methyl-3-oxopropanoate [cytosol] + H2O [cytosol] + O2 [cytosol] + 9.25926e-06 prot_Q06278 [extracellular] → H2O2 [cytosol] + methylmalonate [cytosol]
   Genes: AOX1

32. (arm)
   (S)-3-hydroxy-2-methylbutyryl-CoA + NAD+ → pmet_HMR_3823  (mitochondria)
   Genes: HSD17B10 or HADH

33. (reversible) (arm)
   tiglyl-CoA + ubiquinol → pmet_HMR_3783_REV  (mitochondria)
   Genes: ACADS or ACADSB

34. (reversible) (arm)
   CoA + propinol adenylate → pmet_HMR_3796_REV  (mitochondria)
   Genes: ACSS3 or ACSS2 or ACSS1

35. (reversible) (arm)
   2-methylacetoacetyl-CoA + H+ + NADH → pmet_HMR_3823_REV  (mitochondria)
   Genes: HSD17B10 or HADH

36. Formation of 2-Hydroxy-3-Methyl-Valerate (reversible) (arm)
   NAD+ + 2-Hydroxy-3-Methyl-Valerate → pmet_2H3MVc_REV  (cytosol)
   Genes: LDHB or LDHA or UEVLD or LDHC or LDHAL6A or LDHAL6B

37. Formation of 2-Hydroxy-Isovalerate (reversible) (arm)
   NAD+ + 2-Hydroxy-Isovalerate → pmet_2HIVc_REV  (cytosol)
   Genes: LDHB or LDHA or UEVLD or LDHC or LDHAL6A or LDHAL6B

38. (No1)
   AKG [mitochondria] + valine [mitochondria] + 2.24739e-07 prot_O15382 [extracellular] → 3-methyl-2-oxobutyrate [mitochondria] + glutamate [mitochondria]
   Genes: BCAT2

39. (arm)
   3-methyl-2-oxobutyrate + CoA + NAD+ → pmet_HMR_3748  (mitochondria)
   Genes: BCKDHB or BCKDHA

40. (arm)
   3-methyl-2-oxobutyrate + lipoamide → pmet_HMR_6416  (mitochondria)
   Genes: BCKDHB or BCKDHA

41. (No1)
   2-methyl-3-oxopropanoate [mitochondria] + glutamate [mitochondria] + 9.52381e-06 prot_P80404 [extracellular] → AKG [mitochondria] + L-3-amino-isobutanoate [mitochondria]
   Genes: ABAT

42. (No1)
   AKG [mitochondria] + isoleucine [mitochondria] + 2.24739e-07 prot_O15382 [extracellular] → 2-oxo-3-methylvalerate [mitochondria] + glutamate [mitochondria]
   Genes: BCAT2

43. (arm)
   2-oxo-3-methylvalerate + lipoamide → pmet_HMR_6419  (mitochondria)
   Genes: BCKDHB or BCKDHA

44. (arm)
   2-oxo-3-methylvalerate + CoA + NAD+ → pmet_HMR_3780  (mitochondria)
   Genes: BCKDHB or BCKDHA

45. (arm)
   2-methyl-3-oxopropanoate + glutamate → pmet_HMR_3792  (mitochondria)
   Genes: AGXT2 or ABAT

46. (No1)
   AKG [mitochondria] + leucine [mitochondria] + 2.24739e-07 prot_O15382 [extracellular] → 4-methyl-2-oxopentanoate [mitochondria] + glutamate [mitochondria]
   Genes: BCAT2

47. (arm)
   4-methyl-2-oxopentanoate + lipoamide → pmet_HMR_6421  (mitochondria)
   Genes: BCKDHB or BCKDHA

48. (arm)
   4-methyl-2-oxopentanoate + CoA + NAD+ → pmet_HMR_3767  (mitochondria)
   Genes: BCKDHB or BCKDHA

49. (reversible) (No1)
   AKG [mitochondria] + L-3-amino-isobutanoate [mitochondria] + 9.52381e-06 prot_P80404 [extracellular] → 2-methyl-3-oxopropanoate [mitochondria] + glutamate [mitochondria]
   Genes: ABAT

50. (No1)
   2-methyl-3-oxopropanoate [mitochondria] + CoA [mitochondria] + NAD+ [mitochondria] + 2.20459e-05 prot_Q02252 [extracellular] → (R)-methylmalonyl-CoA [mitochondria] + H+ [mitochondria] + NADH [mitochondria]
   Genes: ALDH6A1

51. (No1)
   2-methyl-3-oxopropanoate [mitochondria] + CoA [mitochondria] + NAD+ [mitochondria] + 2.20459e-05 prot_Q02252 [extracellular] → CO2 [mitochondria] + H+ [mitochondria] + NADH [mitochondria] + propanoyl-CoA [mitochondria]
   Genes: ALDH6A1

52. (arm)
   2-methyl-3-oxopropanoate + H2O + NAD+ → pmet_HMR_3759  (mitochondria)
   Genes: ALDH3A2 or ALDH2 or ALDH1B1 or AOX1 or ALDH9A1 or ALDH7A1

53. (reversible) (arm)
   AKG + D-3-amino-isobutanoate → pmet_HMR_3792_REV  (mitochondria)
   Genes: AGXT2 or ABAT

54. (No1)
   3-methylglutaconyl-CoA [mitochondria] + H2O [mitochondria] + 2.01288e-06 prot_Q13825 [extracellular] → HMG-CoA [mitochondria]
   Genes: AUH

55. (reversible) (No1)
   HMG-CoA [mitochondria] + 4.08497e-05 prot_Q13825 [extracellular] → 3-methylglutaconyl-CoA [mitochondria] + H2O [mitochondria]
   Genes: AUH

Subsystem: Valine, leucine, and isoleucine metabolism